One subsystem of 33033.16 (emmamglass/ProbioticsAndWomensHealth), a genome-scale metabolic model of Parvimonas micra: 3 reactions and 3 genes.
The model file names no subsystems; reactions are grouped by the subsystem or pathway that their identifiers have in BiGG, VMH, KEGG or MetaCyc, so a group may be only a fragment of its pathway.
The model names genes by KEGG entries, such as pmic:NW74_00655. These are probably homologs, not this organism's own genes.

1. 2-Oxobutanoate formate lyase, EC 2.3.1.-, 2.3.1.54
   CoA + 2-Oxobutyrate <=> Propionyl-CoA + Formate  (cytosol)
   Genes: pmic:NW74_00655

2. PTAALT-RXN, EC 2.3.1.-, 2.3.1.222, 2.3.1.8
   Phosphate + Propionyl-CoA <=> CoA + Propionyl phosphate  (cytosol)
   Genes: pmic:NW74_00275

3. ATP:propanoate phosphotransferase, EC 2.7.2.1, 2.7.2.15
   Propionate + ATP <=> Propionyl phosphate + ADP  (cytosol)
   Genes: pmic:NW74_02090

Subsystem: Propanoate metabolism